A KEGG organism pathway
Organism: Methylomonas sp. EFPC3 (Prokaryotes > Bacteria > other Gammaproteobacteria > Methylomonas)
The steps and any description are KEGG's general ones. This genome's genes are matched to them by orthology.
Only part of this genome's gene assignments is listed here.

[Reactions]
- GDP-mannose => GDP-4-dehydro-6-deoxy-D-mannose. GDP-mannose <=> GDP-4-dehydro-6-deoxy-D-mannose + H2O (R00888, EC 4.2.1.47). Catalysed by GDPmannose 4,6-dehydratase: gmd (PL263_08465).
- D-Fructose => D-Fructose 6-phosphate. ATP + D-Fructose <=> ADP + D-Fructose 6-phosphate (R00760, EC 2.7.1.4). Catalysed by fructokinase: PL263_01445.
- D-Fructose 1,6-bisphosphate <=> D-Glyceraldehyde 3-phosphate. D-Fructose 1,6-bisphosphate <=> Glycerone phosphate + D-Glyceraldehyde 3-phosphate (R01068, EC 4.1.2.13). Catalysed by fructose-bisphosphate aldolase, class II: fba (PL263_10760), fbaA (PL263_12090).
- D-Glyceraldehyde 3-phosphate <=> Glycerone phosphate (R01015, EC 5.3.1.1). Catalysed by triosephosphate isomerase (TIM): tpiA (PL263_19285).
- D-Fructose 1-phosphate <=> Glycerone phosphate + D-Glyceraldehyde (R02568, EC 4.1.2.13). Catalysed by fructose-bisphosphate aldolase, class II: fba, fbaA.

This pathway is Fructose and mannose metabolism - Methylomonas sp. EFPC3.
KEGG pathway meec00051
Class: Metabolism > Carbohydrate metabolism
